One subsystem of Generated by homology with MetaCyc database (JunGeng/Microbiota-D3), a genome-scale metabolic model of Turicibacter sanguinis: 5 reactions and 5 genes.

reaction | equation | compartment | EC | gene rule | PMID
D-alanine-D-alanine ligase;D-alaninemdashD-alanine ligase;D-alanine--D-alanine ligase;D-alanine:D-alanine ligase | ATP + 2 D-alanine -> ADP + D-alanyl-D-alanine + H+ + phosphate | system | 6.3.2.4 | WP_055275553.1 | -
D-alanyl-D-alanine-adding enzyme;UDP-N-acetylmuramoyl-tripeptide--D-alanyl-D-alanine ligase | ATP + D-alanyl-D-alanine + UDP-N-acetyl-alpha-D-muramoyl-L-alanyl-gamma-D-glutamyl-meso-2,6-diaminopimelate -> ADP + UDP-N-acetyl-alpha-D-muramoyl-L-alanyl-gamma-D-glutamyl-meso-2,6-diaminopimeloyl-D-alanyl-D-alanine + H+ + phosphate | system | 6.3.2.10 | WP_055243356.1 | -
UDP-N-acetylglucosamine 1-carboxyvinyltransferase;UDP-N-acetylglucosamine enolpyruvyl transferase | phosphoenolpyruvate + UDP-N-acetyl-alpha-D-glucosamine -> phosphate + UDP-N-acetyl-alpha-D-glucosamine-enolpyruvate | system | 2.5.1.7 | WP_055275255.1 | -
UDP-N-acetylenolpyruvylglucosamine reductase;UDP-N-acetylenolpyruvoylglucosamine reductase | NADPH + H+ + UDP-N-acetyl-alpha-D-glucosamine-enolpyruvate -> NADP+ + UDP-N-acetyl-alpha-D-muramate | system | 1.3.1.98 | WP_055243187.1 | -
UDP-N-acetylmuramatemdashL-alanine ligase;UDP-N-acetylmuramate--L-alanine ligase;UDP-N-acetylmuramoyl--L-alanine ligase | ATP + L-alanine + UDP-N-acetyl-alpha-D-muramate -> ADP + UDP-N-acetyl-alpha-D-muramoyl-L-alanine + H+ + phosphate | system | 6.3.2.8 | WP_055276203.1 | -

Genes: WP_055275553.1, WP_055243187.1, WP_055275255.1, WP_055243356.1, WP_055276203.1

Subsystem: UDP-N-acetylmuramoyl-pentapeptide biosynthesis III (meso-diaminopimelate containing)